Lipopolysaccharide biosynthesis in Pseudomonas stutzeri CCUG 29243
Subsystem of Path2Models BMID000000142115, a genome-scale metabolic model of Pseudomonas stutzeri CCUG 29243. It holds 18 reactions and 15 genes.
The model assigns no subsystems; reactions are grouped by the KEGG pathway of their KEGG reaction, so a group may be only a fragment of its pathway. Arrows are two-way because the pipeline did not curate directions.

- sedoheptulose 7-phosphate(2-) <-> D-glycero-beta-D-manno-heptose 7-phosphate in the intracellular. D-glycero-beta-D-manno-heptose-7-phosphate aldose-ketose-isomerase (EC 5.3.1.28), encoded by A458_16395.
- H(+) + D-glycero-beta-D-manno-heptose 1,7-bisphosphate + ADP <-> D-glycero-beta-D-manno-heptose 7-phosphate + ATP in the intracellular. ATP:D-glycero-beta-D-manno-heptose 7-phosphate 1-phosphotransferase (EC 2.7.1.167), encoded by A458_02300.
- D-glycero-beta-D-manno-heptose 1,7-bisphosphate + H2O <-> D-glycero-beta-D-manno-heptose 1-phosphate + phosphate in the intracellular. D-glycero-beta-D-manno-heptose 1,7-bisphosphate 7-phosphohydrolase (EC 3.1.3.82), encoded by A458_00095.
- H(+) + D-glycero-beta-D-manno-heptose 1-phosphate + ATP <-> diphosphate(3-) + ADP-D-glycero-D-manno-heptose(2-) in the intracellular. ATP:D-glycero-beta-D-manno-heptose 1-phosphate adenylyltransferase (EC 2.7.7.70), encoded by A458_02300.
- H(+) + diphosphate(3-) + CMP-3-deoxy-D-manno-octulosonate <-> CTP(3-) + 3-deoxy-D-manno-octulosonate in the intracellular. CTP:3-deoxy-D-manno-octulosonate cytidylyltransferase (EC 2.7.7.38), encoded by A458_13925.
- phosphate + 3-deoxy-D-manno-octulosonate <-> 8-phosphonato-3-deoxy-D-manno-oct-2-ulosonate(3-) + H2O in the intracellular. 3-Deoxy-D-manno-octulosonate-8-phosphate 8-phosphohydrolase (EC 3.1.3.45), encoded by A458_16585.
- D-arabinose 5-phosphate + H2O + phosphoenolpyruvate <-> 8-phosphonato-3-deoxy-D-manno-oct-2-ulosonate(3-) + phosphate in the intracellular. phosphoenolpyruvate:D-arabinose-5-phosphate C-(1-carboxyvinyl)transferase (phosphate-hydrolysing, 2-carboxy-2-oxoethyl-forming) (EC 2.5.1.55, 4.1.2.16), encoded by A458_08350.
- (KDO)2-(lauroyl)-lipid IVA + holo-[acyl-carrier protein] <-> a dodecanoyl-[acp] + (KDO)2-lipid IVA in the intracellular. R05146 (EC 2.3.1.-), encoded by A458_00115 or A458_07575.
- H(+) + CMP + (KDO)2-lipid IVA <-> (KDO)-lipid IVA + CMP-3-deoxy-D-manno-octulosonate in the intracellular. CMP-3-deoxy-D-manno-oct-2-ulosonate:(KDO)-lipid IVA 3-deoxy-D-manno-oct-2-ulosonate transferase (EC 2.4.99.13), encoded by A458_02325.
- H(+) + (KDO)-lipid IVA + CMP <-> lipid IVA(4-) + CMP-3-deoxy-D-manno-octulosonate in the intracellular. CMP-3-deoxy-D-manno-oct-2-ulosonate:lipid IVA 3-deoxy-D-manno-oct-2-ulosonate transferase (EC 2.4.99.12), encoded by A458_02325.
- H(+) + lipid IVA(4-) + ADP <-> lipid A disaccharide + ATP in the intracellular. ATP:2,3,2',3'-tetrakis(3-hydroxytetradecanoyl)-D-glucosaminyl-beta-D-1,6-glucosaminyl-alpha-phosphate 4-O'-phosphotransferase (EC 2.7.1.130), encoded by A458_13935.
- H(+) + lipid A disaccharide + UDP <-> UDP-2,3-bis(3-hydroxytetradecanoyl)-D-glucosamine(2-) + lipid X(2-) in the intracellular. UDP-2,3-bis(3-hydroxytetradecanoyl)glucosamine:2,3-bis-(3-hydroxytetradecanoyl)-alpha-D-glucosaminyl-1-phosphate 2,3-bis(3-hydroxytetradecanoyl)-glucosaminyltransferase (EC 2.4.1.182), encoded by A458_08320.
- 2 H(+) + lipid X(2-) + UMP(2-) <-> UDP-2,3-bis(3-hydroxytetradecanoyl)-D-glucosamine(2-) + H2O in the intracellular. UDP-2,3-bis[(3R)-3-hydroxymyristoyl]-alpha-D-glucosamine 2,3-bis[(3R)-3-hydroxymyristoyl]-beta-D-glucosaminyl 1-phosphate phosphohydrolase (EC 3.6.1.54), encoded by A458_10550.
- UDP-2,3-bis(3-hydroxytetradecanoyl)-D-glucosamine(2-) + holo-[acyl-carrier protein] <-> (3R)-3-Hydroxytetradecanoyl-[acyl-carrier protein] + UDP-3-O-[(3R)-3-hydroxytetradecanoyl]-D-glucosamine(1-) in the intracellular. (3R)-3-hydroxymyristoyl-[acyl-carrier protein]:UDP-3-O-[(3R)-3-hydroxymyristoyl]-alpha-D-glucosamine N-acetyltransferase (EC 2.3.1.191), encoded by A458_08305.
- UDP-3-O-[(3R)-3-hydroxytetradecanoyl]-N-acetyl-alpha-D-glucosamine + holo-[acyl-carrier protein] <-> (3R)-3-Hydroxytetradecanoyl-[acyl-carrier protein] + UDP-N-acetyl-alpha-D-glucosamine(2-) in the intracellular. (R)-3-Hydroxytetradecanoly-[acyl-carrier-protein]:UDP-N-acetyl-glucosamine 3-O-(3-hydroxytetradecanoyl)transferase (EC 2.3.1.129), encoded by A458_08315.
- H2O + UDP-3-O-[(3R)-3-hydroxytetradecanoyl]-N-acetyl-alpha-D-glucosamine <-> UDP-3-O-[(3R)-3-hydroxytetradecanoyl]-D-glucosamine(1-) + acetate in the intracellular. UDP-3-O-[(3R)-3-hydroxymyristoyl]-N-acetylglucosamine amidohydrolase (EC 3.5.1.108), encoded by A458_16300.
- H2O + D-glycero-alpha-D-manno-heptose 1,7-bisphosphate <-> D-glycero-alpha-D-manno-heptose 1-phosphate + phosphate in the intracellular. D-glycero-alpha-D-manno-heptose 1,7-bisphosphate 7-phosphohydrolase (EC 3.1.3.83), encoded by A458_00095.
- sedoheptulose 7-phosphate(2-) <-> D-glycero-alpha-D-manno-heptose 7-phosphate in the intracellular. D-glycero-alpha-D-manno-heptose 7-phosphate aldose-ketose-isomerase (EC 5.3.1.28), encoded by A458_16395.